Dorea_longicatena (ChildrenGutMicrobialGEMs): Thiamine metabolism
Organism: Dorea longicatena
7 reactions.

1. 1-Deoxy-D-xylulose-5-phosphate pyruvate-lyase (carboxylating), EC 2.2.1.7
   H+ + Glyceraldehyde3-phosphate + Pyruvate -> CO2 + 1-deoxy-D-xylulose5-phosphate  (cyrosol)

2. ATP:4-amino-5-hydroxymethyl-2-methylpyrimidine 5-phosphotransferase, EC 2.7.1.49
   ATP + Toxopyrimidine <-> ADP + 4-Amino-5-phosphomethyl-2-methylpyrimidine  (cyrosol)

3. ATP:4-amino-2-methyl-5-phosphomethylpyrimidine phosphotransferase, EC 2.7.4.7
   ATP + 4-Amino-5-phosphomethyl-2-methylpyrimidine <-> ADP + 4-Amino-2-methyl-5-diphosphomethylpyrimidine  (cyrosol)

4. 2-Methyl-4-amino-5-hydroxymethylpyrimidine-diphosphate:4-methyl-5-, EC 2.5.1.3
   H+ + 4-Methyl-5--2-phosphoethyl-thiazole + 4-Amino-2-methyl-5-diphosphomethylpyrimidine <-> PPi + Thiamine phosphate  (cyrosol)

5. ATP:thiamin-phosphate phosphotransferase, EC 2.7.4.16
   ATP + Thiamine phosphate -> ADP + TPP  (cyrosol)
   Genes: unknown gene

6. ATP:thiamin pyrophosphotransferase, EC 2.7.6.2
   ATP + Thiamin <-> AMP + TPP  (cyrosol)

7. ATP:4-methyl-5-(2-hydroxyethyl)-thiazole 2-phosphotransferase, EC 2.7.1.50
   ATP + 4-Methyl-5--2-hydroxyethyl-thiazole <-> ADP + 4-Methyl-5--2-phosphoethyl-thiazole  (cyrosol)